L-histidine biosynthesis in an organism or community that the file does not name
Subsystem of SRR22360833_bin.12 (ParkinsonLab/Chicken_microbiome), a genome-scale metabolic model of an organism or community that the file does not name. It holds 4 reactions and 4 genes.

- PRPP + ATP -> PPi + H+ + Phosphoribosyl-ATP in the cytosol. 1-(5-phospho-D-ribosyl)-ATP:diphosphate phospho-alpha-D-ribosyl-transferase (EC 2.4.2.17), encoded by k141_103596_4723_5331. KEGG R01071; MetaNetX MNXR96132.
- H2O + Phosphoribosyl-ATP -> PPi + 2 H+ + Phosphoribosyl-AMP in the cytosol. Phosphoribosyl-ATP pyrophosphohydrolase (EC 3.6.1.31), encoded by k141_90768_24698_24090. KEGG R04035; MetaNetX MNXR103155.
- H2O + Phosphoribosyl-AMP <-> phosphoribosylformiminoaicar-phosphate in the cytosol. 1-(5-phospho-D-ribosyl)-AMP 1,6-hydrolase (EC 3.5.4.19), encoded by k141_90768_24695_24087. KEGG R04037; MetaNetX MNXR103154.
- H2O + L-histidinol-phosphate -> Phosphate + L-Histidinol in the cytosol. L-Histidinol-phosphate phosphohydrolase (EC 3.1.3.15), encoded by k141_90768_24054_23251. KEGG R03013; MetaNetX MNXR100642.